Terpenoid backbone biosynthesis in Staphylococcus aureus subsp aureus TCH70
Subsystem of AGORA2 Staphylococcus aureus subsp aureus TCH70, a genome-scale metabolic model of Staphylococcus aureus subsp aureus TCH70, version 2.01. It holds 7 reactions and 5 genes.

- 2-trans,6-trans,10-trans-geranylgeranyl diphosphate(3-) + Isopentenyl diphosphate => all-trans-Pentaprenyl diphosphate + Diphosphate in the cytosol. geranylgeranyltranstransferase (EC 2.5.1.81), encoded by HMPREF0773_RS22745 or HMPREF0773_RS22735.
- Isopentenyl diphosphate + all-trans-Pentaprenyl diphosphate => all-trans-Hexaprenyl diphosphate + Diphosphate in the cytosol. trans-pentaprenyltranstransferase (EC 2.5.1.90), encoded by HMPREF0773_RS22745 or HMPREF0773_RS22735.
- all-trans-Hexaprenyl diphosphate + Isopentenyl diphosphate => all-trans-Heptaprenyl diphosphate + Diphosphate in the cytosol. trans-hexaprenyltranstransferase (EC 2.5.1.30), encoded by HMPREF0773_RS22745 and HMPREF0773_RS22735.
- all-trans-Heptaprenyl diphosphate + Isopentenyl diphosphate => all-trans-Octaprenyl diphosphate + Diphosphate in the cytosol. all-trans-Heptaprenyltransferase (EC 2.5.1.90), no gene assigned.
- 2-C-methyl-D-erythritol 4-phosphate + CTP + H+ => 4-(cytidine 5-diphospho)-2-C-methyl-D-erythritol + Diphosphate in the cytosol. 2-C-methyl-D-erythritol 4-phosphate cytidylyltransferase (EC 2.7.7.60), encoded by HMPREF0773_RS15200 or HMPREF0773_RS15175.
- 4-(cytidine 5-diphospho)-2-C-methyl-D-erythritol + ATP => 2-phospho-4-(cytidine 5-diphospho)-2-C-methyl-D-erythritol + ADP + H+ in the cytosol. 4-(cytidine 5-diphospho)-2-C-methyl-D-erythritol kinase (EC 2.7.1.148), encoded by HMPREF0773_RS14090.
- Farnesyl diphosphate + 4 Isopentenyl diphosphate => all-trans-Heptaprenyl diphosphate + 4 Diphosphate in the cytosol. prenyl transferase (EC 2.5.1.30), no gene assigned.

Genes: HMPREF0773_RS14090, HMPREF0773_RS22745, HMPREF0773_RS22735, HMPREF0773_RS15200, HMPREF0773_RS15175